One subsystem of AGORA 1.03 Eubacterium dolichum DSM 3991, a genome-scale metabolic model of Eubacterium dolichum DSM 3991: 4 reactions and 2 genes.

1. Formate Dehydrogenase, EC 1.2.1.2
   Formate + NAD+ → CO2 + NADH  (cytosol)

2. Glyoxylate Oxidase
   glyoxylate + H2O + NAD+ → 2 H+ + NADH + oxalate(2-)  (cytosol)
   Genes: 428127.7.peg.1552

3. tartronate semialdehyde reductase, EC 1.1.1, 1.1.1.60
   2-Hydroxy-3-oxopropanoate + H+ + NADH ⇌ D-glycerate + NAD+  (cytosol)
   Genes: 428127.7.peg.1794

4. tartronate semialdehyde reductase, NADP
   2-Hydroxy-3-oxopropanoate + H+ + NADPH → D-glycerate + NADP+  (cytosol)
   Genes: 428127.7.peg.1794

Genes: 428127.7.peg.1552, 428127.7.peg.1794

Subsystem: Glyoxylate and dicarboxylate metabolism